One subsystem of EMBL GEMs Oceanobacillus picturae S1, a genome-scale metabolic model of Oceanobacillus picturae S1: 6 reactions and 7 genes.
The model file names no subsystems; reactions are grouped by the subsystem or pathway that their identifiers have in BiGG, VMH, KEGG or MetaCyc, so a group may be only a fragment of its pathway.

1. Acetyl CoA C acyltransferase  decanoyl CoA, EC 2.3.1.16
   Acetyl-CoA + Decanoyl CoA ⇌ 3-Oxododecanoyl-CoA + CoA  (cytosol)
   Genes: WP_036574876.1

2. Acetyl CoA C acyltransferase  dodecanoyl CoA
   Acetyl-CoA + Dodecanoyl CoA n C120CoA ⇌ 3-Oxotetradecanoyl-CoA + CoA  (cytosol)
   Genes: WP_036574876.1

3. Acyl CoA dehydrogenase  2 methylbutnoyl CoA, EC 1.3.99.2
   O2 + 2 2-Methylbutanoyl-CoA → 2 H2O + 2 Trans-2-Methylbut-2-enoyl-CoA  (cytosol)
   Genes: WP_036572921.1 or WP_036574874.1 or WP_036575444.1

4. Acyl CoA dehydrogenase  decanoyl CoA, EC 1.1.1, 1.3.99.3
   NAD+ + Decanoyl CoA ⇌ Trans-Dec-2-enoyl-CoA + H+ + NADH  (cytosol)
   Genes: WP_036578522.1 or WP_036578523.1

5. Acyl CoA dehydrogenase  dodecanoyl CoA
   NAD+ + Dodecanoyl CoA n C120CoA ⇌ H+ + NADH + Trans Dodec 2 enoyl CoA  (cytosol)
   Genes: WP_036578522.1 or WP_036578523.1

6. 3 hydroxyacyl CoA dehydrogenase
   NAD+ + 3-Hydroxy-2-methylpropanoate → H+ + NADH + S Methylmalonate semialdehyde  (cytosol)
   Genes: WP_036574878.1

Subsystem: Lipids